reductive TCA cycle II in an organism or community that the file does not name
Subsystem of output_orthofinder_from_UTI89 (PaulineGHG/aucomana), a genome-scale metabolic model of an organism or community that the file does not name. It holds 8 reactions and 19 genes.

1. aconitate hydratase 2
   citrate ⇌ cis-aconitate + H2O  (cytosol)
   Genes: (ECIAI1_0116) or (ECIAI1_1299) or (ECIAI1_0741)

2. cis-aconitate hydratase
   cis-aconitate + H2O ⇌ D-threo-isocitrate  (cytosol)
   Genes: (ECIAI1_0116) or (ECIAI1_1299) or (ECIAI1_0741)

3. fumarate hydratase class I, anaerobic
   (S)-malate ⇌ H2O + fumarate  (cytosol)
   Genes: (ECIAI1_1662) or (ECIAI1_4352) or (ECIAI1_1663)

4. fumarate reductase 13 kDa hydrophobic protein
   a menaquinol + fumarate ⇌ a menaquinone + succinate  (cytosol)
   Genes: (ECIAI1_4391) or (ECIAI1_4388) or (ECIAI1_4389) or (ECIAI1_4390)

5. succinyl-CoA synthetase
   succinate + coenzyme A + ATP ⇌ succinyl-CoA + ADP + phosphate  (cytosol)
   Genes: (ECIAI1_0701) or (ECIAI1_0702) or (ECIAI1_0702) or (ECIAI1_0701)

6. hypothetical oxidoreductase YbiC
   (S)-malate + NAD+ ⇌ oxaloacetate + NADH + H+  (cytosol)
   Genes: (ECIAI1_0839) or (ECIAI1_2294) or (ECIAI1_1483) or (ECIAI1_3378) or (ECIAI1_3742)

7. citrate lyase beta chain (acyl lyase subunit)
   (3S)-citryl-CoA ⇌ oxaloacetate + acetyl-CoA  (cytosol)
   Genes: ECIAI1_0600

8. putative electron transport protein YccM
   2 an oxidized ferredoxin [iron-sulfur] cluster + pyruvate + coenzyme A ⇌ acetyl-CoA + CO2 + 2 a reduced ferredoxin [iron-sulfur] cluster + H+  (cytosol)
   Genes: ECIAI1_1034

Genes: ECIAI1_0116, ECIAI1_1299, ECIAI1_0741, ECIAI1_1662, ECIAI1_4352, ECIAI1_1663, ECIAI1_0839, ECIAI1_2294, ECIAI1_1483, ECIAI1_3378, ECIAI1_3742, ECIAI1_1034, ECIAI1_4391, ECIAI1_4388, ECIAI1_4389, ECIAI1_4390, ECIAI1_0600, ECIAI1_0701, ECIAI1_0702